A KEGG organism pathway
Organism: Psychrobacter sp. AntiMn-1 (Prokaryotes > Bacteria > other Gammaproteobacteria > Psychrobacter)
Derived from the reference map by orthology, which does not show that the pathway is active here.

## Interactions and regulation (reference wiring, genes placed by orthology)
- Key: -> activation, -| inhibition, => induced expression, =| repressed expression, --- binding, -+- dissociation, ..> indirect effect, -/- lost interaction, ... state change.
- Orthophosphate is linked to AOT82_2148 [phoR] (relation type not given)
- AOT82_2148 [phoR] -> AOT82_2147 [phoB] (phosphorylation)
- Potassium cation is linked to AOT82_2017 [envZ] (relation type not given)
- AOT82_2017 [envZ] -> AOT82_1658 [ompR] (phosphorylation)
- AOT82_2015 [rstB] -> AOT82_2014 [rstA] (phosphorylation)
- AOT82_2787 [creC] -> AOT82_2788 [creB] (phosphorylation)
- AOT82_2776 [csrA] => AOT82_1362 [barA]
- AOT82_1362 [barA] -> AOT82_922 [uvrY] (phosphorylation)
- Copper is linked to AOT82_682 [cusS]/AOT82_371 [cusS] (relation type not given)
- AOT82_682 [cusS]/AOT82_371 [cusS] -> AOT82_681 [cusR]/AOT82_372 [cusR] (phosphorylation)
- L-Noradrenaline/L-Adrenaline -> AOT82_336 [qseC]
- AOT82_336 [qseC] -> AOT82_335 [qseB] (phosphorylation)
- Nitrogen is linked to AOT82_2694 [glnL] (relation type not given)
- AOT82_2694 [glnL] -> AOT82_2693 [glnG] (phosphorylation)
- AOT82_2693 [glnG] => AOT82_497 [glnA]
- AOT82_923 [pilS] -> the complex of AOT82_924 [pilR] + AOT82_1543 [rpoN] (phosphorylation)
- the complex of AOT82_924 [pilR] + AOT82_1543 [rpoN] => AOT82_1490 [pilA]/AOT82_1491 [pilA]
- L-Noradrenaline/L-Adrenaline is linked to AOT82_336 [qseC] (relation type not given)
- the complex of AOT82_2278 [pilJ] + AOT82_2280 [chpA] + AOT82_2277 [pilI] -> AOT82_2275 [pilG]; AOT82_2276 [pilH] (phosphorylation)
- AOT82_1356 [cheA] -> AOT82_1355 [cheY] (phosphorylation)
- AOT82_2280 [chpA] -> AOT82_2281 [chpB] (phosphorylation)
- AOT82_2281 [chpB] -| AOT82_2278 [pilJ] (demethylation)
- AOT82_2279 [pilK] -> AOT82_2278 [pilJ] (methylation)
- AOT82_1700 [algZ] -> AOT82_1699 [algR] (phosphorylation)
- AOT82_2641 [two-component system, sensor histidine kinase]/AOT82_1230 [two-component system, sensor histidine kinase] -> AOT82_307 [hptB] (phosphorylation)

## Genes
- AOT82_2148: phosphate regulon sensor protein PhoR [K07636; EC 2.7.13.3]
- AOT82_2147: phosphate regulon transcriptional regulatory protein PhoB [K07657]
- AOT82_1710: phosphate ABC transporter substrate-binding protein [K02040]
- AOT82_2017: osmolarity sensor protein [K07638; EC 2.7.13.3]
- AOT82_1658: transcriptional regulatory protein [K07659]
- AOT82_2015: sensor protein RstB [K07639; EC 2.7.13.3]
- AOT82_2014: DNA-binding transcriptional regulator RstA [K07661]
- AOT82_1630: peptidase Do family protein [K04771; EC 3.4.21.107]
- AOT82_2787: putative two-component sensor kinase [K07641; EC 2.7.13.3]
- AOT82_2788: DNA-binding response regulator CreB [K07663]
- AOT82_682: histidine kinase [K07644; EC 2.7.13.3]
- AOT82_371: histidine kinase [K07644; EC 2.7.13.3]
- AOT82_681: transcriptional regulatory protein YedW [K07665]
- AOT82_372: transcriptional regulatory protein YedW [K07665]
- AOT82_336: sensor protein QseC [K07645; EC 2.7.13.3]
- AOT82_335: putative two-component system response regulator [K07666]
- AOT82_1822: chromosome replication initiator DnaA [K02313]
- AOT82_694: malate dehydrogenase [K00027; EC 1.1.1.38]
- AOT82_1700: putative two-component system sensor kinase [K08082; EC 2.7.13.3]
- AOT82_1699: two-component response-regulatory protein YehT [K08083]
- AOT82_1362: sensor protein [K07678; EC 2.7.13.3]
- AOT82_922: invasion response-regulator [K07689]
- AOT82_2776: carbon storage regulator [K03563]
- AOT82_1296: uridylyl transferase [K00990; EC 2.7.7.59]
- AOT82_2694: Two-component system sensory histidine kinase [K07708; EC 2.7.13.3]
- AOT82_2693: Two-component system, response regulator [K07712]
- AOT82_497: glutamine synthetase [K01915; EC 6.3.1.2]
- AOT82_1483: acetyl-CoA acetyltransferase [K00626; EC 2.3.1.9]
- AOT82_133: 3-ketoacyl-CoA thiolase [K00626; EC 2.3.1.9]
- AOT82_722: small (beta) subunit of the fatty acid-oxidizing multienzyme complex [K00626; EC 2.3.1.9]
- AOT82_923: hypothetical protein [K02668; EC 2.7.13.3]
- AOT82_924: transcriptional regulatory protein ZraR [K02667]
- AOT82_1543: RNA polymerase factor sigma-54 [K03092]
- AOT82_1490: prepilin peptidase dependent protein D precursor [K02650]
- AOT82_1491: hypothetical protein [K02650]
- AOT82_1356: chemotaxis protein CheA [K03407; EC 2.7.13.3]
- AOT82_1355: hypothetical protein [K03413]
- AOT82_2279: hypothetical protein [K02661]
- AOT82_2278: methyl-accepting transmembrane citrate/phenol chemoreceptor [K02660]
- AOT82_2277: purine-binding chemotaxis protein [K02659]
- AOT82_2280: chemotaxis protein CheA [K06596]
- AOT82_2275: hypothetical protein [K02657]
- AOT82_2276: two-component response phosphate regulator [K02658]
- AOT82_2281: chemotaxis-specific methylesterase [K06597]
- AOT82_1415: glutamate/aspartate transport ATP-binding protein GltL [K10004; EC 7.4.2.1]
- AOT82_1416: glutamate/aspartate transporter [K10002]
- AOT82_1417: glutamate/aspartate transport system permease protein GltJ [K10003]
- AOT82_1418: glutamate and aspartate transporter subunit [K10001]
- AOT82_1031: cyclic AMP receptor protein,catabolite gene activator [K10914]
- AOT82_45: hypothetical protein [K00411; EC 7.1.1.8]
- AOT82_44: menaquinol-cytochrome C reductase cytochrome b subunit [K00412]
- AOT82_43: hypothetical protein [K00413]
- AOT82_1224: hypothetical protein [K08738]
- AOT82_836: hypothetical protein [K00404; EC 7.1.1.9]
- AOT82_837: hypothetical protein [K00405]
- AOT82_838: hypothetical protein [K00407]
- AOT82_839: hypothetical protein [K00406]
- AOT82_2719: cytochrome BD2 subunit I [K00425; EC 7.1.1.7]
- AOT82_2718: cytochrome BD2 subunit II [K00426; EC 7.1.1.7]
- AOT82_2598: outer membrane polysaccharide export protein [K01991]
- AOT82_539: hypothetical protein [K25307; EC 3.1.3.48]
- AOT82_2599: tyrosine phosphatase [K25307; EC 3.1.3.48]
- AOT82_2600: tyrosine kinase [K16692; EC 2.7.10.3]
- AOT82_2641: hybrid sensory kinase in two-component regulatory system with RcsB and YojN [K20974; EC 2.7.13.3]
- AOT82_1230: aerobic respiration control sensor protein [K20974; EC 2.7.13.3]
- AOT82_307: hypothetical protein [K20976]

Name of this pathway: Two-component system - Psychrobacter sp. AntiMn-1
KEGG pathway psya02020
Class: Environmental Information Processing > Signal transduction

Two-component signal transduction systems enable bacteria to sense, respond, and adapt to changes in their environment or in their intracellular state. Each two-component system consists of a sensor protein-histidine kinase (HK) and a response regulator (RR). In the prototypical two-component pathway, the sensor HK phosphorylates its own conserved His residue in response to a signal(s) in the environment. Subsequently, the phosphoryl group of HK is transferred onto a specific Asp residue on the RR. The activated RR can then effect changes in cellular physiology, often by regulating gene expression. Two-component pathways thus often enable cells to sense and respond to stimuli by inducing changes in transcription.
